A KEGG organism pathway
Organism: Chryseobacterium suipulveris (Prokaryotes > Bacteria > Bacteroidota > Chryseobacterium)
Genes are placed on KEGG's reference pathway by orthology. The organism may not use every step.
Only part of this genome's gene assignments is listed here.

Reaction sequence 1
(1) ADP => dADP. dADP + Thioredoxin disulfide + H2O <=> Thioredoxin + ADP (R02017, EC 1.17.4.1). Catalysed by ribonucleoside-diphosphate reductase alpha chain: MTP09_05075, MTP09_10750; ribonucleoside-diphosphate reductase beta chain: MTP09_10755.
(2) dADP <=> dATP. ATP + dADP <=> ADP + dATP (R01137, EC 2.7.4.6). Catalysed by nucleoside-diphosphate kinase: MTP09_07215.
(3) New starting compound: GDP => dGDP. dGDP + Thioredoxin disulfide + H2O <=> GDP + Thioredoxin (R02019, EC 1.17.4.1). Catalysed by ribonucleoside-diphosphate reductase alpha chain: MTP09_05075, MTP09_10750; ribonucleoside-diphosphate reductase beta chain: MTP09_10755.
(4) dGDP <=> dGTP. ATP + dGDP <=> ADP + dGTP (R01857, EC 2.7.4.6). Catalysed by nucleoside-diphosphate kinase: MTP09_07215.
(5) New starting compound: CDP => dCDP. dCDP + Thioredoxin disulfide + H2O <=> Thioredoxin + CDP (R02024, EC 1.17.4.1). Catalysed by ribonucleoside-diphosphate reductase alpha chain: MTP09_05075, MTP09_10750; ribonucleoside-diphosphate reductase beta chain: MTP09_10755.
(6) dCDP <=> dCTP. ATP + dCDP <=> ADP + dCTP (R02326, EC 2.7.4.6). Catalysed by nucleoside-diphosphate kinase: MTP09_07215.
(7) New starting compound: UDP <=> dUDP. dUDP + Thioredoxin disulfide + H2O <=> Thioredoxin + UDP (R02018, EC 1.17.4.1). Catalysed by ribonucleoside-diphosphate reductase alpha chain: MTP09_05075, MTP09_10750; ribonucleoside-diphosphate reductase beta chain: MTP09_10755.
(8) dUDP <=> dUTP. ATP + dUDP <=> ADP + dUTP (R02331, EC 2.7.4.6). Catalysed by nucleoside-diphosphate kinase: MTP09_07215.

Reaction sequence 2
(1) IMP => Xanthosine 5'-phosphate. IMP + NAD+ + H2O <=> Xanthosine 5'-phosphate + NADH + H+ (R01130, EC 1.1.1.205). Catalysed by IMP dehydrogenase: guaB (MTP09_03050).
(2) Xanthosine 5'-phosphate => GMP. ATP + Xanthosine 5'-phosphate + Ammonia <=> AMP + Diphosphate + GMP (R01230, EC 6.3.5.2). Catalysed by GMP synthase (glutamine-hydrolysing): guaA (MTP09_04235). Alternatively: ATP + Xanthosine 5'-phosphate + L-Glutamine + H2O <=> AMP + Diphosphate + GMP + L-Glutamate (R01231, EC 6.3.5.2). Catalysed by GMP synthase (glutamine-hydrolysing): guaA.
(3) GMP <=> GDP. ATP + GMP <=> ADP + GDP (R00332, EC 2.7.4.8). Catalysed by guanylate kinase: gmk (MTP09_02345).
(4) GDP <=> GTP. ATP + GDP <=> ADP + GTP (R00330, EC 2.7.4.6). Catalysed by nucleoside-diphosphate kinase: MTP09_07215.

Reaction sequence 3
(1) UMP <=> UDP. ATP + UMP <=> ADP + UDP (R00158, EC 2.7.4.22). Catalysed by uridylate kinase: pyrH (MTP09_08270).
(2) UDP <=> UTP. ATP + UDP <=> ADP + UTP (R00156, EC 2.7.4.6). Catalysed by nucleoside-diphosphate kinase: MTP09_07215.
(3) UTP => CTP. ATP + UTP + Ammonia <=> ADP + Orthophosphate + CTP (R00571, EC 6.3.4.2). Catalysed by CTP synthase: MTP09_02085. Alternatively: ATP + UTP + L-Glutamine + H2O <=> ADP + Orthophosphate + CTP + L-Glutamate (R00573, EC 6.3.4.2). Catalysed by CTP synthase: MTP09_02085.
(4) CTP <=> CDP. ATP + CDP <=> ADP + CTP (R00570, EC 2.7.4.6). Catalysed by nucleoside-diphosphate kinase: MTP09_07215.

Reaction sequence 4
(1) IMP => N6-(1,2-Dicarboxyethyl)-AMP. GTP + IMP + L-Aspartate <=> GDP + Orthophosphate + N6-(1,2-Dicarboxyethyl)-AMP (R01135, EC 6.3.4.4). Catalysed by adenylosuccinate synthase: MTP09_04585.
(2) N6-(1,2-Dicarboxyethyl)-AMP => AMP. N6-(1,2-Dicarboxyethyl)-AMP <=> Fumarate + AMP (R01083, EC 4.3.2.2). Catalysed by adenylosuccinate lyase: purB (MTP09_05195).
(3) AMP <=> ADP. ATP + AMP <=> 2 ADP (R00127, EC 2.7.4.3). Catalysed by adenylate kinase: MTP09_04570.
(4) ADP <=> ATP. ATP + NDP <=> ADP + Nucleoside triphosphate (R00331, EC 2.7.4.6). Catalysed by nucleoside-diphosphate kinase: MTP09_07215.

Reaction sequence 5 (genes listed for only part of it)
(1) UDP <=> dUDP. Reaction R02018 (MTP09_05075, MTP09_10750, MTP09_10755), as in step 7 of reaction sequence 1.
(2) dUDP <=> dUTP. Reaction R02331 (MTP09_07215), as in step 8 of reaction sequence 1.
(3) dUTP => dUMP. dUTP + H2O <=> dUMP + Diphosphate (R02100, EC 3.6.1.23). Catalysed by dUTP diphosphatase: dut (MTP09_12885).
(4) dUMP => dTMP. dUMP + 5,10-Methylenetetrahydrofolate <=> Dihydrofolate + dTMP (R02101, EC 2.1.1.45). Catalysed by thymidylate synthase: MTP09_10900.
(5) dTMP => dTDP. Reaction R02094.
(6) dTDP <=> dTTP. ATP + dTDP <=> ADP + dTTP (R02093, EC 2.7.4.6). Catalysed by nucleoside-diphosphate kinase: MTP09_07215.

Reaction sequence 6 (genes listed for only part of it)
(1) GMP => Guanosine. GMP + H2O <=> Guanosine + Orthophosphate (R01227, EC 3.1.3.5). Catalysed by 5'-nucleotidase: MTP09_10525; 5'/3'-nucleotidase: surE (MTP09_00290).
(2) Guanosine <=> Guanine. Guanosine + Orthophosphate <=> Guanine + alpha-D-Ribose 1-phosphate (R02147, EC 2.4.2.1). Catalysed by purine-nucleoside phosphorylase: MTP09_03205; purine-nucleoside phosphorylase: deoD (MTP09_13365).
(3) Guanine => Xanthine. Reaction R01676.
(4) Xanthine => Urate. Reaction R02103 or R02107.

Further reactions
IMP => Inosine. IMP + H2O <=> Inosine + Orthophosphate (R01126, EC 3.1.3.5). Catalysed by 5'-nucleotidase: MTP09_10525; 5'/3'-nucleotidase: surE.
AMP => Adenosine. AMP + H2O <=> Adenosine + Orthophosphate (R00183, EC 3.1.3.5). Catalysed by 5'-nucleotidase: MTP09_10525; 5'/3'-nucleotidase: surE.
Inosine <=> Hypoxanthine. Inosine + Orthophosphate <=> Hypoxanthine + alpha-D-Ribose 1-phosphate (R01863, EC 2.4.2.1). Catalysed by purine-nucleoside phosphorylase: MTP09_03205; purine-nucleoside phosphorylase: deoD.
Adenine <=> AMP. AMP + Diphosphate <=> Adenine + 5-Phospho-alpha-D-ribose 1-diphosphate (R00190, EC 2.4.2.7). Catalysed by adenine phosphoribosyltransferase: MTP09_13950.
Hypoxanthine => IMP. IMP + Diphosphate <=> Hypoxanthine + 5-Phospho-alpha-D-ribose 1-diphosphate (R01132, EC 2.4.2.8). Catalysed by hypoxanthine phosphoribosyltransferase: hpt (MTP09_04580).
GMP => IMP. IMP + Ammonia + NADP+ <=> GMP + NADPH + H+ (R01134, EC 1.7.1.7). Catalysed by GMP reductase: MTP09_00285.
dGTP => Deoxyguanosine. dGTP + H2O <=> Deoxyguanosine + Triphosphate (R01856, EC 3.1.5.1). Catalysed by dGTPase: dgt (MTP09_06815).
dGMP => Deoxyguanosine. dGMP + H2O <=> Deoxyguanosine + Orthophosphate (R01968, EC 3.1.3.5). Catalysed by 5'-nucleotidase: MTP09_10525; 5'/3'-nucleotidase: surE.
Deoxyguanosine <=> Guanine. Deoxyguanosine + Orthophosphate <=> Guanine + 2-Deoxy-D-ribose 1-phosphate (R01969, EC 2.4.2.1). Catalysed by purine-nucleoside phosphorylase: MTP09_03205; purine-nucleoside phosphorylase: deoD.
Guanine => GMP. GMP + Diphosphate <=> Guanine + 5-Phospho-alpha-D-ribose 1-diphosphate (R01229, EC 2.4.2.8). Catalysed by hypoxanthine phosphoribosyltransferase: hpt.
dGMP <=> dGDP. ATP + dGMP <=> ADP + dGDP (R02090, EC 2.7.4.8). Catalysed by guanylate kinase: gmk.
Uracil => UMP. UMP + Diphosphate <=> Uracil + 5-Phospho-alpha-D-ribose 1-diphosphate (R00966, EC 2.4.2.9). Catalysed by uracil phosphoribosyltransferase: upp (MTP09_03930).
UMP => Uridine. UMP + H2O <=> Uridine + Orthophosphate (R00963, EC 3.1.3.5). Catalysed by 5'-nucleotidase: MTP09_10525; 5'/3'-nucleotidase: surE.
Uridine => UMP. ATP + Uridine <=> ADP + UMP (R00964, EC 2.7.1.48). Catalysed by uridine kinase: udk (MTP09_06515).
Uridine => UMP. GTP + Uridine <=> GDP + UMP (R00968, EC 2.7.1.48). Catalysed by uridine kinase: udk.
Uridine <=> Uracil. Uridine + Orthophosphate <=> Uracil + alpha-D-Ribose 1-phosphate (R01876, EC 2.4.2.3). Catalysed by uridine phosphorylase: MTP09_14255.
CMP => Cytidine. CMP + H2O <=> Cytidine + Orthophosphate (R00511, EC 3.1.3.5). Catalysed by 5'-nucleotidase: MTP09_10525; 5'/3'-nucleotidase: surE.
Cytidine => CMP. ATP + Cytidine <=> ADP + CMP (R00513, EC 2.7.1.48). Catalysed by uridine kinase: udk.
CMP <=> CDP. ATP + CMP <=> ADP + CDP (R00512, EC 2.7.4.25). Catalysed by CMP/dCMP kinase: cmk (MTP09_07775).
Cytidine => CMP. GTP + Cytidine <=> GDP + CMP (R00517, EC 2.7.1.48). Catalysed by uridine kinase: udk.
Cytidine => Uridine. Cytidine + H2O <=> Uridine + Ammonia (R01878, EC 3.5.4.5). Catalysed by cytidine deaminase: cdd (MTP09_11940).
dCMP => dUMP. dCMP + H2O <=> dUMP + Ammonia (R01663, EC 3.5.4.12). Catalysed by dCMP deaminase: MTP09_12940.
dUMP => Deoxyuridine. dUMP + H2O <=> Deoxyuridine + Orthophosphate (R02102, EC 3.1.3.5). Catalysed by 5'-nucleotidase: MTP09_10525; 5'/3'-nucleotidase: surE.
Deoxyuridine => dUMP. ATP + Deoxyuridine <=> ADP + dUMP (R02099, EC 2.7.1.21). Catalysed by thymidine kinase: MTP09_00255.
dCMP => Deoxycytidine. dCMP + H2O <=> Deoxycytidine + Orthophosphate (R01664, EC 3.1.3.5). Catalysed by 5'-nucleotidase: MTP09_10525; 5'/3'-nucleotidase: surE.
Deoxycytidine => dCMP. ATP + Deoxycytidine <=> ADP + dCMP (R01666, EC 2.7.1.74). Catalysed by deoxyadenosine/deoxycytidine kinase: MTP09_09100.
dCMP <=> dCDP. ATP + dCMP <=> ADP + dCDP (R01665, EC 2.7.4.25). Catalysed by CMP/dCMP kinase: cmk.
Deoxycytidine => Deoxyuridine. Deoxycytidine + H2O <=> Deoxyuridine + Ammonia (R02485, EC 3.5.4.5). Catalysed by cytidine deaminase: cdd.
dTMP => Thymidine. dTMP + H2O <=> Thymidine + Orthophosphate (R01569, EC 3.1.3.5). Catalysed by 5'-nucleotidase: MTP09_10525; 5'/3'-nucleotidase: surE.
Thymidine => dTMP. ATP + Thymidine <=> ADP + dTMP (R01567, EC 2.7.1.21). Catalysed by thymidine kinase: MTP09_00255.
Adenosine <=> Adenine. Adenosine + Orthophosphate <=> Adenine + alpha-D-Ribose 1-phosphate (R01561, EC 2.4.2.1). Catalysed by purine-nucleoside phosphorylase: MTP09_03205; purine-nucleoside phosphorylase: deoD.
Xanthine => Xanthosine 5'-phosphate. Xanthosine 5'-phosphate + Diphosphate <=> Xanthine + 5-Phospho-alpha-D-ribose 1-diphosphate (R02142, EC 2.4.2.8). Catalysed by hypoxanthine phosphoribosyltransferase: hpt.
Xanthosine 5'-phosphate => Xanthosine. Xanthosine 5'-phosphate + H2O <=> Xanthosine + Orthophosphate (R02719, EC 3.1.3.5). Catalysed by 5'-nucleotidase: MTP09_10525; 5'/3'-nucleotidase: surE.
Xanthosine <=> Xanthine. Xanthosine + Orthophosphate <=> Xanthine + alpha-D-Ribose 1-phosphate (R02297, EC 2.4.2.1). Catalysed by purine-nucleoside phosphorylase: MTP09_03205; purine-nucleoside phosphorylase: deoD.
XTP => Xanthosine 5'-phosphate. XTP + H2O <=> Xanthosine 5'-phosphate + Diphosphate (R02720, EC 3.6.1.66). Catalysed by XTP/dITP diphosphohydrolase: rdgB (MTP09_09260).
dIDP <=> dITP. ATP + dIDP <=> ADP + dITP (R03530, EC 2.7.4.6). Catalysed by nucleoside-diphosphate kinase: MTP09_07215.
dITP => 2'-Deoxyinosine 5'-phosphate. dITP + H2O <=> 2'-Deoxyinosine 5'-phosphate + Diphosphate (R03531, EC 3.6.1.66). Catalysed by XTP/dITP diphosphohydrolase: rdgB.
2'-Deoxyinosine 5'-phosphate => Deoxyinosine. 2'-Deoxyinosine 5'-phosphate + H2O <=> Deoxyinosine + Orthophosphate (R12958, EC 3.1.3.5). Catalysed by 5'-nucleotidase: MTP09_10525; 5'/3'-nucleotidase: surE.
Deoxyinosine <=> Hypoxanthine. Deoxyinosine + Orthophosphate <=> Hypoxanthine + 2-Deoxy-D-ribose 1-phosphate (R02748, EC 2.4.2.1). Catalysed by purine-nucleoside phosphorylase: MTP09_03205; purine-nucleoside phosphorylase: deoD.
IDP <=> ITP. ATP + IDP <=> ADP + ITP (R00722, EC 2.7.4.6). Catalysed by nucleoside-diphosphate kinase: MTP09_07215.
dAMP <=> dADP. ATP + dAMP <=> ADP + dADP (R01547, EC 2.7.4.3). Catalysed by adenylate kinase: MTP09_04570.
dAMP => Deoxyadenosine. dAMP + H2O <=> Deoxyadenosine + Orthophosphate (R02088, EC 3.1.3.5). Catalysed by 5'-nucleotidase: MTP09_10525; 5'/3'-nucleotidase: surE.
Deoxyadenosine => dAMP. ATP + Deoxyadenosine <=> ADP + dAMP (R02089, EC 2.7.1.76). Catalysed by deoxyadenosine/deoxycytidine kinase: MTP09_09100.
Deoxyadenosine <=> Adenine. Deoxyadenosine + Orthophosphate <=> Adenine + 2-Deoxy-D-ribose 1-phosphate (R02557, EC 2.4.2.1). Catalysed by purine-nucleoside phosphorylase: MTP09_03205; purine-nucleoside phosphorylase: deoD.

The pathway described above: Nucleotide metabolism - Chryseobacterium suipulveris
KEGG pathway csup01232
Class: Pathway map

Modules complete in this genome
Adenine ribonucleotide biosynthesis, IMP => ADP,ATP (M00049)
Guanine ribonucleotide biosynthesis, IMP => GDP,GTP (M00050)
Pyrimidine ribonucleotide biosynthesis, UMP => UDP/UTP,CDP/CTP (M00052)
Deoxyribonucleotide biosynthesis, ADP/GDP/CDP/UDP => dATP/dGTP/dCTP/dUTP (M00053)
